Reactions with no subsystem in Lactobacillus amylovorus (strain GRL 1112) (part 2 of 4)
Subsystem of Path2Models BMID000000141700, a genome-scale metabolic model of Lactobacillus amylovorus (strain GRL 1112). It holds 486 reactions and 314 genes.

166. MNXR63000_i
   H(+) + CoA + H2O + N-acetylglutaminylglutamine <=> acetyl-CoA(4-) + 2 L-glutamine zwitterion  (intracellular)

167. Acetyl-CoA:2-deoxystreptamine-antibiotic N3'-acetyltransferase, EC 2.3.1.81
   CoA + N(3')-acetyl-2-deoxystreptamine antibiotic <=> a 2-deoxystreptamine antibiotic + acetyl-CoA(4-)  (intracellular)
   Genes: MetaCyc_GI0Z_37_MONOMER or MetaCyc_GI0Z_1278_MONOMER

168. MNXR61984_i, EC 2.3.3.10
   H2O + acetyl-CoA(4-) + acetoacetyl-CoA <=> H(+) + CoA + (3S)-3-hydroxy-3-methylglutaryl-CoA(5-)  (intracellular)
   Genes: MetaCyc_GI0Z_682_MONOMER

169. MNXR62028_i, EC 2.3.1.9
   CoA + 2-methylacetoacetyl-CoA(4-) <=> acetyl-CoA(4-) + propanoyl-CoA  (intracellular)
   Genes: MetaCyc_GI0Z_680_MONOMER

170. MNXR62625_i, EC 2.3.1.9
   CoA + β-ketovaleryl-CoA <=> acetyl-CoA(4-) + propanoyl-CoA  (intracellular)
   Genes: MetaCyc_GI0Z_680_MONOMER

171. MNXR61851_i, EC 2.3.1.9
   CoA + acetoacetyl-CoA <=> 2 acetyl-CoA(4-)  (intracellular)
   Genes: MetaCyc_GI0Z_680_MONOMER

172. MNXR19372_i, EC 2.3.1.128
   CoA + a ribosomal protein-N-acetyl-L-alanine <=> acetyl-CoA(4-) + a ribosomal protein-L-alanine  (intracellular)
   Genes: MetaCyc_GI0Z_1806_MONOMER

173. MNXR24111_i, EC 2.3.1.12
   CoA + a [pyruvate dehydrogenase E2 protein] N6-S-acetyldihydrolipoyl-L-lysine <=> a [pyruvate dehydrogenase E2 protein] N6-dihydrolipoyl-L-lysine + acetyl-CoA(4-)  (intracellular)

174. MNXR24110_i, EC 1.8.1.4
   H(+) + NADH(2-) + a [pyruvate dehydrogenase E2 protein] N6-lipoyl-L-lysine <=> a [pyruvate dehydrogenase E2 protein] N6-dihydrolipoyl-L-lysine + NAD(+)  (intracellular)

175. (S)-3-methyl-2-oxopentanoate:NAD+ 2-oxidoreductase (CoA-methylbutanoylating), EC 1.2.1.-, 1.2.1.25
   CoA + (S)-3-methyl-2-oxovalerate + NAD(+) <=> NADH(2-) + CO(2) + 2-methylbutanoyl-CoA  (intracellular)
   Genes: MetaCyc_GI0Z_1368_MONOMER

176. MNXR36760_i, EC 1.3.8.5
   an oxidized electron-transfer flavoprotein + 2-methylbutanoyl-CoA <=> a reduced electron-transfer flavoprotein + 2-methylbut-2-enoyl-CoA  (intracellular)

177. MNXR20180_i, EC 1.3.8.1
   crotonoyl-CoA(4-) + a reduced electron-transfer flavoprotein <=> an oxidized electron-transfer flavoprotein + butanoyl-CoA  (intracellular)

178. MNXR64201_i, EC 4.2.1.17
   H2O + 2-methylbut-2-enoyl-CoA <=> 2-methyl-3-hydroxybutyryl-CoA  (intracellular)

179. MNXR61443_i, EC 1.1.1.178
   H(+) + NADH(2-) + 2-methylacetoacetyl-CoA(4-) <=> 2-methyl-3-hydroxybutyryl-CoA + NAD(+)  (intracellular)
   Genes: MetaCyc_GI0Z_1012_MONOMER

180. MNXR26379_i, EC 1.17.1.4
   2 H(+) + NADH(2-) + urate <=> 9H-xanthine + H2O + NAD(+)  (intracellular)

181. MNXR23954_i, EC 1.3.1.9
   H(+) + NADH(2-) + a trans hexadecenoyl-[acp] <=> a palmitoyl-[acp] + NAD(+)  (intracellular)

182. MNXR38007_i, EC 2.3.1.51
   1-palmitoyl-sn-glycerol 3-phosphate + a palmitoyl-[acp] <=> dipalmitoyl phosphatidate + holo-[acyl-carrier protein]  (intracellular)

183. MNXR37889_i, EC 3.1.2.14
   petroselinate + holo-[acyl-carrier protein] <=> a petroselinoyl-[acp] + H2O  (intracellular)

184. MNXR38082_i, EC 2.1.1.9
   H(+) + S-adenosyl-L-homocysteine + a methyl thioether <=> S-adenosyl-L-methionine + holo-[acyl-carrier protein]  (intracellular)
   Genes: MetaCyc_GI0Z_273_MONOMER

185. MNXR37887_i, EC 3.1.2.14
   H2O + a palmitoyl-[acp] <=> H(+) + palmitate + holo-[acyl-carrier protein]  (intracellular)

186. MNXR37885_i, EC 2.3.1.41
   CO(2) + a 3-oxo-palmitoyl-[acp] + holo-[acyl-carrier protein] <=> a myristoyl-[acp] + a malonyl-[acp]  (intracellular)

187. MNXR23953_i, EC 1.3.1.9
   H(+) + NADH(2-) + a trans tetradec-2-enoyl-[acp] <=> a myristoyl-[acp] + NAD(+)  (intracellular)

188. MNXR21503_i
   H(+) + NADH(2-) + 3-dehydrocholate <=> isocholate + NAD(+)  (intracellular)

189. MNXR21502_i, EC 1.1.1.-
   H(+) + NADH(2-) + 3-dehydrocholate <=> cholate + NAD(+)  (intracellular)

190. 3alpha,7alpha,12alpha-trihydroxy-5beta-cholanate:NADP+ 12-oxidoreductase, EC 1.1.1.176
   H(+) + 3alpha,7alpha-dihydroxy-12-oxo-5beta-cholanate + NADPH <=> cholate + NADP(+)  (intracellular)

191. 3alpha,7alpha,12alpha-Trihydroxy-5beta-cholanate:NAD+ 7-oxidoreductase, EC 1.1.1.159
   H(+) + NADH(2-) + 3alpha,12alpha-dihydroxy-7-oxo-5beta-cholanate <=> cholate + NAD(+)  (intracellular)
   Genes: MetaCyc_GI0Z_1012_MONOMER

192. MNXR23952_i, EC 1.3.1.9
   H(+) + NADH(2-) + a trans dodec-2-enoyl-[acp] <=> a dodecanoyl-[acp] + NAD(+)  (intracellular)

193. MNXR37884_i, EC 2.3.1.41
   CO(2) + a 3-oxo-myristoyl-[acp] + holo-[acyl-carrier protein] <=> a dodecanoyl-[acp] + a malonyl-[acp]  (intracellular)

194. MNXR37883_i, EC 2.3.1.41
   CO(2) + a 3-oxo-dodecanoyl-[acp] + holo-[acyl-carrier protein] <=> a decanoyl-[acp] + a malonyl-[acp]  (intracellular)

195. MNXR23951_i, EC 1.3.1.9
   H(+) + NADH(2-) + a trans-Δ2-decenoyl-[acp] <=> a decanoyl-[acp] + NAD(+)  (intracellular)

196. MNXR23950_i, EC 1.3.1.9
   H(+) + NADH(2-) + a trans oct-2-enoyl-[acp] <=> an octanoyl-[acp] + NAD(+)  (intracellular)

197. MNXR37882_i, EC 2.3.1.41
   CO(2) + a 3-oxo-decanoyl-[acp] + holo-[acyl-carrier protein] <=> an octanoyl-[acp] + a malonyl-[acp]  (intracellular)

198. MNXR37881_i, EC 2.3.1.41
   CO(2) + a 3-oxo-octanoyl-[acp] + holo-[acyl-carrier protein] <=> a malonyl-[acp] + a hexanoyl-[acp]  (intracellular)

199. MNXR37880_i, EC 2.3.1.41
   CO(2) + a 3-oxo-hexanoyl-[acp] + holo-[acyl-carrier protein] <=> a butyryl-[acp] + a malonyl-[acp]  (intracellular)

200. MNXR23948_i, EC 1.3.1.9
   H(+) + NADH(2-) + a crotonyl-[acp] <=> a butyryl-[acp] + NAD(+)  (intracellular)

201. MNXR23949_i, EC 1.3.1.9
   H(+) + NADH(2-) + a trans hex-2-enoyl-[acp] <=> a hexanoyl-[acp] + NAD(+)  (intracellular)

202. RXN-13872
   NAD(+) <=> cyclic ADP-ribose: C15H20N5O13P2 + nicotinamide  (intracellular)

203. RXN-13873
   cyclic ADP-ribose: C15H20N5O13P2 + H2O <=> ADP-D-ribose + H(+)  (intracellular)

204. MNXR22555_i, EC 1.2.1.3
   H2O + D-glyceraldehyde 3-phosphate + NAD(+) <=> 2 H(+) + NADH(2-) + 3-phospho-D-glycerate  (intracellular)
   Genes: MetaCyc_GI0Z_1811_MONOMER

205. MNXR22348_i
   NADH(2-) + H2O <=> (6S)-6beta-hydroxy-1,4,5,6-tetrahydronicotinamide adenine dinucleotide  (intracellular)

206. MNXR22349_i
   NADH(2-) + H2O <=> (6R)-6beta-hydroxy-1,4,5,6-tetrahydronicotinamide adenine dinucleotide  (intracellular)

207. MNXR24001_i, EC 1.2.1.3
   H2O + NAD(+) + 3-dimethylsulfoniopropionaldehyde <=> 2 H(+) + NADH(2-) + S,S-dimethyl-beta-propiothetin  (intracellular)
   Genes: MetaCyc_GI0Z_1811_MONOMER

208. MNXR64144_i, EC 1.2.1.-
   H2O + fatty aldehyde + NAD(+) <=> 2 H(+) + NADH(2-) + a 2,3,4-saturated fatty acid  (intracellular)
   Genes: MetaCyc_GI0Z_1811_MONOMER

209. MNXR64197_i, EC 3.1.2.2
   H2O + a 2,3,4-saturated fatty acyl CoA <=> H(+) + CoA + a 2,3,4-saturated fatty acid  (intracellular)

210. MNXR62414_i, EC 1.2.1.3
   2 H(+) + NADH(2-) + (2-trans-6-trans)-farnesoate <=> (2E,6E)-farnesal + H2O + NAD(+)  (intracellular)
   Genes: MetaCyc_GI0Z_1811_MONOMER

211. RXN66-479
   phytenal: C20H38O + NAD(+) + H2O <=> phytenate: C20H37O2 + NADH(2-) + 2 H(+)  (intracellular)

212. MNXR20704_i, EC 1.2.1.3
   H2O + octanal + NAD(+) <=> 2 H(+) + NADH(2-) + octanoate  (intracellular)

213. MNXR64148_i, EC 1.2.1.-
   H2O + fatty aldehyde + NAD(+) <=> 2 H(+) + NADH(2-) + a straight chain 2,3,4-saturated fatty acid  (intracellular)

214. MNXR61882_i, EC 1.1.1.90
   H(+) + NADH(2-) + an aromatic aldehyde <=> phenol + NAD(+)  (intracellular)
   Genes: MetaCyc_GI0Z_942_MONOMER

215. aryl-sulfate sulfohydrolase, EC 3.1.6.1
   H(+) + phenol + sulfate <=> aryl sulfate + H2O  (intracellular)
   Genes: MetaCyc_GI0Z_500_MONOMER

216. phenyl acetate acetylhydrolase, EC 3.1.1.2
   H2O + phenyl acetate <=> H(+) + acetate + phenol  (intracellular)
   Genes: MetaCyc_GI0Z_1851_MONOMER

217. MNXR20227_i, EC 3.1.2.16
   6 H2O + a [citrate-lyase] (acetyl form) <=> 6 acetate + a [citrate-lyase] (thiol form)  (intracellular)

218. O-acetyl-L-homoserine:methanethiol 3-amino-3-carboxypropyltransferase, EC 2.5.1.49, 4.2.99.10
   H(+) + acetate + L-methionine zwitterion <=> methanethiol + O-acetyl-L-homoserine zwitterion  (intracellular)
   Genes: MetaCyc_GI0Z_1116_MONOMER

219. RXN-14007
   1-methylthio-xylulose 5-phosphate: C6H11O7PS + 2 H(+) <=> 1-deoxy-D-xylulose 5-phosphate(2-) + methanethiol  (intracellular)

220. MNXR61935_i, EC 3.1.1.6
   H2O + 13-sophorosyloxydocosanoate 6',6''-diacetate <=> H(+) + acetate + 13-[O(2')-β-D-glucopyranosyl-β-D-glucopyranosyloxy]docosanoate O(6'')-acetate  (intracellular)
   Genes: MetaCyc_GI0Z_159_MONOMER

221. MNXR61934_i, EC 3.1.1.6
   H2O + 13-[O(2')-β-D-glucopyranosyl-β-D-glucopyranosyloxy]docosanoate O(6'')-acetate <=> H(+) + acetate + 13-[O(2')-β-D-glucopyranosyl-β-D-glucopyranosyloxy]docosanoate  (intracellular)
   Genes: MetaCyc_GI0Z_159_MONOMER

222. RXN-13889
   a sophorosyloxyfatty acid 6',6''-diacetate: + H2O <=> a sophorosyloxyfatty acid O(6'')-acetate: + acetate + H(+)  (intracellular)
   Genes: MetaCyc_GI0Z_159_MONOMER

223. RXN-13890
   a sophorosyloxyfatty acid O(6'')-acetate: + H2O <=> a sophorosyloxyfatty acid: + acetate + H(+)  (intracellular)
   Genes: MetaCyc_GI0Z_159_MONOMER

224. Acetic-ester acetylhydrolase, EC 3.1.1.6
   H2O + acetyl ester <=> H(+) + acetate + a primary alcohol  (intracellular)
   Genes: MetaCyc_GI0Z_159_MONOMER

225. MNXR37387_i, EC 1.1.2.8
   a primary alcohol + 2 an oxidized cytochrome c550 <=> aldehyde + 2 a reduced cytochrome c550  (intracellular)
   Genes: MetaCyc_GI0Z_517_MONOMER

226. alcohol:azurin oxidoreductase, EC 1.1.9.1
   a primary alcohol + an oxidized azurin <=> aldehyde + a reduced azurin  (intracellular)
   Genes: MetaCyc_GI0Z_517_MONOMER

227. MNXR37386_i, EC 1.1.2.7
   2 an oxidized cytochrome cL + a primary alcohol <=> 2 a reduced cytochrome cL + aldehyde  (intracellular)
   Genes: MetaCyc_GI0Z_517_MONOMER

228. primary_alcohol:NADP+ oxidoreductase, EC 1.1.1.2, 1.1.1.71
   H(+) + aldehyde + NADPH <=> NADP(+) + a primary alcohol  (intracellular)
   Genes: MetaCyc_GI0Z_517_MONOMER or MetaCyc_GI0Z_621_MONOMER or MetaCyc_GI0Z_2091_MONOMER

229. MNXR57437_i, EC 1.11.2.3
   A + alkyl hydroperoxide <=> 2 a primary alcohol  (intracellular)
   Genes: MetaCyc_GI0Z_1595_MONOMER

230. phosphate-monoester phosphohydrolase, EC 3.1.3.1, 3.1.3.2
   a primary alcohol + phosphate <=> phosphate monoester (0) + H2O  (intracellular)
   Genes: MetaCyc_GI0Z_1007_MONOMER

231. Glycerophosphodiester glycerophosphohydrolase, EC 3.1.4.46
   H2O + glycerol 1-phosphodiester <=> H(+) + sn-glycerol 3-phosphate(2-) + a primary alcohol  (intracellular)
   Genes: MetaCyc_GI0Z_123_MONOMER or MetaCyc_GI0Z_456_MONOMER or MetaCyc_GI0Z_557_MONOMER

232. MNXR63856_i
   sn-glycerol 1-phosphate(2-) + a diacylglycerol prolipoprotein <=> a prolipoprotein + sn-glycerol 3-phosphate(2-)  (intracellular)
   Genes: MetaCyc_GI0Z_730_MONOMER

233. RXN-13805
   hexadecanedioyl-CoA: C37H60N7O19P3S + sn-glycerol 3-phosphate(2-) <=> CoA + 1-C16:0-DCA-2-LPA: C19H35O9P  (intracellular)
   Genes: MetaCyc_GI0Z_1453_MONOMER

234. MNXR63889_i
   H(+) + ADP + 3-(3-sn-phosphatidyl)-sn-glycerol 1-phosphate <=> ATP + sn-glycerol 3-phosphate(2-)  (intracellular)
   Genes: MetaCyc_GI0Z_605_MONOMER

235. UDP-galactose:sn-glycerol-3-phosphate 2-alpha-D-galactosyltransferase, EC 2.4.1.137
   H(+) + UDP + 2-(alpha-D-galactosyl)-sn-glycerol 3-phosphate(2-) <=> sn-glycerol 3-phosphate(2-) + UDP-alpha-D-galactose  (intracellular)
   Genes: MetaCyc_GI0Z_589_MONOMER

236. MNXR64075_i, EC 1.1.1.100
   H(+) + a cis,cis-delta11,23-3-oxo-C42:2-[acp] + NADPH <=> a cis,cis-delta11,23-3-hydroxyC42:2-[acp] + NADP(+)  (intracellular)
   Genes: MetaCyc_GI0Z_716_MONOMER

237. MNXR56584_i, EC 1.1.1.19
   L-gulonate + NADP(+) <=> H(+) + NADPH + D-glucuronate  (intracellular)
   Genes: MetaCyc_GI0Z_621_MONOMER or MetaCyc_GI0Z_2091_MONOMER

238. MNXR63284_i, EC 1.1.1.36
   H(+) + NADPH + acetoacetyl-CoA <=> (R)-3-hydroxybutanoyl-CoA(4-) + NADP(+)  (intracellular)
   Genes: MetaCyc_GI0Z_716_MONOMER

239. MNXR23874_i, EC 1.1.1.100
   H(+) + NADPH + a 3-oxo-dodecanoyl-[acp] <=> a (R)-3-hydroxydodecanoyl-[acp] + NADP(+)  (intracellular)
   Genes: MetaCyc_GI0Z_716_MONOMER

240. MNXR23875_i, EC 4.2.1.59
   H2O + a trans dodec-2-enoyl-[acp] <=> a (R)-3-hydroxydodecanoyl-[acp]  (intracellular)

241. MNXR64058_i, EC 1.1.1.100
   H(+) + a cis,cis-delta5,17-3-oxo-C36:2-[acp] + NADPH <=> a cis,cis-delta5,17-3-hydroxyC36:2[acp] + NADP(+)  (intracellular)
   Genes: MetaCyc_GI0Z_716_MONOMER

242. MNXR64025_i, EC 1.1.1.100
   H(+) + a cis,cis-delta17,35-3-oxo-C54:2-[acp] + NADPH <=> a cis,cis-delta17,35-3-hydroxyC54:2-[acp] + NADP(+)  (intracellular)
   Genes: MetaCyc_GI0Z_716_MONOMER

243. MNXR23871_i, EC 1.1.1.100
   H(+) + NADPH + a 3-oxo-decanoyl-[acp] <=> NADP(+) + an (R)-3-hydroxydecanoyl-[acp]  (intracellular)
   Genes: MetaCyc_GI0Z_716_MONOMER

244. MNXR20342_i, EC 4.2.1.59
   H2O + a trans-Δ2-decenoyl-[acp] <=> an (R)-3-hydroxydecanoyl-[acp]  (intracellular)

245. MNXR64037_i, EC 1.1.1.100
   H(+) + a cis,cis-delta9,21-3-oxo-C40:2-[acp] + NADPH <=> a cis,cis-delta9,21-3-hydroxyC40:2-[acp] + NADP(+)  (intracellular)
   Genes: MetaCyc_GI0Z_716_MONOMER

246. MNXR23868_i, EC 1.1.1.100
   H(+) + NADPH + a 3-oxo-octanoyl-[acp] <=> a (R)-3-hydroxyoctanoyl-[acp] + NADP(+)  (intracellular)
   Genes: MetaCyc_GI0Z_716_MONOMER

247. MNXR20007_i, EC 4.2.1.59
   H2O + a trans oct-2-enoyl-[acp] <=> a (R)-3-hydroxyoctanoyl-[acp]  (intracellular)

248. MNXR24442_i, EC 1.1.1.100
   NADPH + a 3-oxo-behenoyl-[acp] <=> NADP(+) + a (R)-3-hydroxybehenoyl-[acp]  (intracellular)
   Genes: MetaCyc_GI0Z_716_MONOMER

249. MNXR64011_i, EC 1.1.1.100
   H(+) + a cis,cis-delta13,31-3-oxo-C50:2-[acp] + NADPH <=> a cis,cis-delta13,31-3-hydroxy C50:2-[acp] + NADP(+)  (intracellular)
   Genes: MetaCyc_GI0Z_716_MONOMER

250. MNXR23878_i, EC 1.1.1.100
   H(+) + NADPH + a 3-oxo-myristoyl-[acp] <=> NADP(+) + an (3R)-3-hydroxymyristoyl-[acp]  (intracellular)
   Genes: MetaCyc_GI0Z_716_MONOMER

251. MNXR23879_i, EC 4.2.1.59
   H2O + a trans tetradec-2-enoyl-[acp] <=> an (3R)-3-hydroxymyristoyl-[acp]  (intracellular)

252. MNXR64052_i, EC 1.1.1.100
   H(+) + a cis-delta7-3-oxo-C26:1-[acp] + NADPH <=> a cis-delta7-3-hydroxyC26:1-[acp] + NADP(+)  (intracellular)
   Genes: MetaCyc_GI0Z_716_MONOMER

253. MNXR64073_i, EC 1.1.1.100
   H(+) + a cis,cis-delta9,27-3-oxo-C46:2-[acp] + NADPH <=> a cis,cis-delta9,27-3-hydroxyC46:2-[acp] + NADP(+)  (intracellular)
   Genes: MetaCyc_GI0Z_716_MONOMER

254. MNXR64065_i, EC 1.1.1.100
   H(+) + a cis,cis-delta15,27-3-oxo-C46:2-[acp] + NADPH <=> a cis,cis-delta15,27-3-hydroxyC46:2-[acp] + NADP(+)  (intracellular)
   Genes: MetaCyc_GI0Z_716_MONOMER

255. MNXR64059_i, EC 1.1.1.100
   H(+) + a cis,cis-delta19,37-3-oxo-C56:2-[acp] + NADPH <=> a cis,cis-delta19,37-3-hydroxy-C56:2-[acp] + NADP(+)  (intracellular)
   Genes: MetaCyc_GI0Z_716_MONOMER

256. MNXR64051_i, EC 1.1.1.100
   H(+) + a cis-delta15-3-oxo-C34:1-[acp] + NADPH <=> a cis-delta15-3-hydroxyC34:1-[acp] + NADP(+)  (intracellular)
   Genes: MetaCyc_GI0Z_716_MONOMER

257. MNXR64039_i, EC 1.1.1.100
   H(+) + a cis-delta13-3-oxo-C32:1-[acp] + NADPH <=> a cis-delta13-3-hydroxyC32:1-[acp] + NADP(+)  (intracellular)
   Genes: MetaCyc_GI0Z_716_MONOMER

258. MNXR23888_i, EC 1.1.1.100
   H(+) + a 3-oxo-petroslinoyl-[acp] + NADPH <=> a (R)-3-hydroxypetroselinoyl-[acp] + NADP(+)  (intracellular)
   Genes: MetaCyc_GI0Z_716_MONOMER

259. MNXR21506_i, EC 1.1.1.100
   H(+) + a 3-oxo-glutaryl-[acp] methyl ester + NADPH <=> a 3R-hydroxyglutaryl-[acp] methyl ester + NADP(+)  (intracellular)
   Genes: MetaCyc_GI0Z_716_MONOMER

260. MNXR64079_i, EC 1.1.1.100
   H(+) + a cis,cis-delta17,29-3-oxo-C48:2-[acp] + NADPH <=> a cis,cis-delta17,29-3-hydroxyC48:2-[acp] + NADP(+)  (intracellular)
   Genes: MetaCyc_GI0Z_716_MONOMER

261. MNXR64035_i, EC 1.1.1.100
   H(+) + a cis-delta9-3-oxo-C28:1-[acp] + NADPH <=> a cis-delta9-3-hydroxyC28:1-[acp] + NADP(+)  (intracellular)
   Genes: MetaCyc_GI0Z_716_MONOMER

262. MNXR64021_i, EC 1.1.1.100
   H(+) + a cis-delta11-3-oxo-C30:1-[acp] + NADPH <=> a cis-delta11-3-hydroxyC30:1-[acp] + NADP(+)  (intracellular)
   Genes: MetaCyc_GI0Z_716_MONOMER

263. MNXR23882_i, EC 1.1.1.100
   H(+) + NADPH + a 3-oxo-palmitoyl-[acp] <=> an (R)-3-hydroxypalmitoyl-[acp] + NADP(+)  (intracellular)
   Genes: MetaCyc_GI0Z_716_MONOMER

264. MNXR20008_i, EC 4.2.1.59
   H2O + a trans hexadecenoyl-[acp] <=> an (R)-3-hydroxypalmitoyl-[acp]  (intracellular)

265. MNXR64043_i, EC 1.1.1.100
   H(+) + a cis-delta21-3-oxo-C40:1-[acp] + NADPH <=> a cis-delta21-3-hydroxyC40:1-[acp] + NADP(+)  (intracellular)
   Genes: MetaCyc_GI0Z_716_MONOMER

266. MNXR64012_i, EC 1.1.1.100
   H(+) + a cis-delta19-3-oxo-C38:1-[acp] + NADPH <=> a cis-delta19-3-hydroxyC38:1-[acp] + NADP(+)  (intracellular)
   Genes: MetaCyc_GI0Z_716_MONOMER

267. MNXR64031_i, EC 1.1.1.100
   H(+) + a cis,cis-delta13,25-3-oxo-C44:2-[acp] + NADPH <=> a cis,cis-delta13,25-3-hydroxyC44:2-[acp] + NADP(+)  (intracellular)
   Genes: MetaCyc_GI0Z_716_MONOMER

268. MNXR23892_i, EC 1.1.1.100
   H(+) + a 3-oxo-cis-vaccenoyl-[acp] + NADPH <=> a (R)-3-hydroxy-cis-vaccenoyl-[acp] + NADP(+)  (intracellular)
   Genes: MetaCyc_GI0Z_716_MONOMER

269. MNXR23893_i, EC 4.2.1.59
   a (R)-3-hydroxy-cis-vaccenoyl-[acp] <=> a cis-vaccen-2-enoyl-[acp] + H2O  (intracellular)

270. MNXR20965_i, EC 1.1.1.100
   H(+) + a 3-oxo-cis-Δ7-tetradecenoyl-[acp] + NADPH <=> a 3R-hydroxy cis Δ7-tetradecenoyl-[acp] + NADP(+)  (intracellular)
   Genes: MetaCyc_GI0Z_716_MONOMER

271. MNXR20966_i, EC 4.2.1.59
   a 3R-hydroxy cis Δ7-tetradecenoyl-[acp] <=> a trans-Δ3-cis-Δ7-tetradecenoyl-[acp] + H2O  (intracellular)

272. MNXR64091_i, EC 1.1.1.100
   H(+) + a cis,cis-delta19,31-3-oxo-C50:2-[acp] + NADPH <=> a cis,cis-delta19,31-3-hydroxyC50:2-[acp] + NADP(+)  (intracellular)
   Genes: MetaCyc_GI0Z_716_MONOMER

273. MNXR64085_i, EC 1.1.1.100
   H(+) + a cis,cis-delta11,29-3-oxo-C48:2-[acp] + NADPH <=> a cis,cis-delta11,29-3-hydroxy C48:2-[acp] + NADP(+)  (intracellular)
   Genes: MetaCyc_GI0Z_716_MONOMER

274. MNXR64074_i, EC 1.1.1.100
   H(+) + a cis,cis-delta21,39-3-oxo-C58:2-[acp] + NADPH <=> a cis,cis-delta21,39-3-hydroxyC58:2-[acp] + NADP(+)  (intracellular)
   Genes: MetaCyc_GI0Z_716_MONOMER

275. MNXR64040_i, EC 1.1.1.100
   H(+) + a cis,cis-delta7,19-3-oxo-C38:2-[acp] + NADPH <=> a cis,cis-delta7,19-3-hydroxyC38:2-[acp] + NADP(+)  (intracellular)
   Genes: MetaCyc_GI0Z_716_MONOMER

276. MNXR21510_i, EC 1.1.1.100
   H(+) + a 3-oxo-pimelyl-[acp] methyl ester + NADPH <=> a 3R-hydroxypimelyl-[acp] methyl ester + NADP(+)  (intracellular)
   Genes: MetaCyc_GI0Z_716_MONOMER

277. MNXR19616_i, EC 1.1.1.100
   H(+) + NADPH + a 3-oxoacyl-[acp] <=> NADP(+) + a (3R)-3-hydroxyacyl-[acyl-carrier protein]  (intracellular)
   Genes: MetaCyc_GI0Z_716_MONOMER

278. MNXR19611_i, EC 4.2.1.59
   H2O + a trans-2-enoyl-[acyl-carrier protein] <=> a (3R)-3-hydroxyacyl-[acyl-carrier protein]  (intracellular)

279. MNXR64024_i, EC 1.1.1.100
   H(+) + a cis,cis-delta5,23-3-oxo-C42:2-[acp] + NADPH <=> a cis,cis-delta5,23-3-hydroxyC42:2-[acp] + NADP(+)  (intracellular)
   Genes: MetaCyc_GI0Z_716_MONOMER

280. MNXR64017_i, EC 1.1.1.100
   H(+) + a cis,cis-delta15,33-3-oxo-C52:2-[acp] + NADPH <=> a cis,cis-delta15,33-3-hydroxy C52:2-[acp] + NADP(+)  (intracellular)
   Genes: MetaCyc_GI0Z_716_MONOMER

281. MNXR64080_i, EC 1.1.1.100
   H(+) + a cis-delta5-3-oxo-C24:1-[acp] + NADPH <=> a cis-delta5-3-hydroxyC24:1-[acp] + NADP(+)  (intracellular)

282. MNXR64056_i, EC 1.1.1.100
   H(+) + a cis,cis-delta7,25-3-oxo-C44:2-[acp] + NADPH <=> a cis,cis-delta7,25-3-hydroxyC44:2-[acp] + NADP(+)  (intracellular)
   Genes: MetaCyc_GI0Z_716_MONOMER

283. MNXR62742_i, EC 1.1.1.100
   H(+) + NADPH + a 3-oxo-docosapentaenoyl [acp] <=> NADP(+) + 3R-hydroxy-docosapentaenoyl [acp]  (intracellular)

284. MNXR9994_i, EC 1.1.1.201
   H(+) + 3alpha,12alpha-dihydroxy-7-oxo-5beta-cholanate + NADPH <=> 7-epicholate + NADP(+)  (intracellular)

285. MNXR20969_i, EC 1.1.1.100
   H(+) + a 3-oxo-cis-Δ9-hexadecenoyl-[acp] + NADPH <=> a 3R-hydroxy cis Δ9-hexadecenoyl-[acp] + NADP(+)  (intracellular)

286. MNXR20970_i, EC 4.2.1.59
   a 3R-hydroxy cis Δ9-hexadecenoyl-[acp] <=> a trans-Δ3-cis-Δ9-hexadecenoyl-[acp] + H2O  (intracellular)

287. 12beta-hydroxysteroid:NADP+ 12-oxidoreductase, EC 1.1.1.238
   H(+) + 3alpha,7alpha-dihydroxy-12-oxo-5beta-cholanate + NADPH <=> 3alpha,7alpha,12beta-trihydroxy-5beta-cholanate + NADP(+)  (intracellular)

288. MNXR23864_i, EC 1.1.1.100
   H(+) + NADPH + a 3-oxo-hexanoyl-[acp] <=> an (R)-3-hydroxyhexanoyl-[acp] + NADP(+)  (intracellular)

289. MNXR23865_i, EC 4.2.1.59
   H2O + a trans hex-2-enoyl-[acp] <=> an (R)-3-hydroxyhexanoyl-[acp]  (intracellular)

290. MNXR64086_i, EC 1.1.1.100
   H(+) + a cis-delta17-3-oxo-C36:1-[acp] + NADPH <=> a cis-delta17-3-hydroxyC36:1-[acp] + NADP(+)  (intracellular)

291. MNXR62733_i, EC 1.1.1.100
   H(+) + NADPH + 3-oxo-eicosatrienoyl-CoA <=> NADP(+) + 3-hydroxy-eicosatrienoyl-CoA  (intracellular)
   Genes: MetaCyc_GI0Z_716_MONOMER

292. MNXR23861_i, EC 1.1.1.100
   H(+) + NADPH + an acetoacetyl-[acp] <=> NADP(+) + a (R)-3-hydroxybutanoyl-[acp]  (intracellular)
   Genes: MetaCyc_GI0Z_716_MONOMER

293. MNXR20006_i, EC 4.2.1.59
   H2O + a crotonyl-[acp] <=> a (R)-3-hydroxybutanoyl-[acp]  (intracellular)

294. MNXR62989_i, EC 1.1.1.100
   H(+) + NADPH + 3-oxo-docosapentaenoyl-CoA <=> NADP(+) + 3-hydroxy-docosapentaenoyl-CoA  (intracellular)
   Genes: MetaCyc_GI0Z_716_MONOMER

295. MNXR24381_i, EC 1.3.1.-
   a (1'-hydroxy-3',5'-dioxo-2'-(3''-oxobutanoyl)cyclohexyl)-3,5-dioxohexanethioate-[PKS-acp] + NADPH <=> a (1',5'-dihydroxy-3'-oxo-2'-(3''-oxobutanoyl)cyclohexyl)-3,5-dioxohexanethioate-[PKS-acp] + NADP(+)  (intracellular)
   Genes: MetaCyc_GI0Z_630_MONOMER

296. reduced-riboflavin:NADP+ oxidoreductase, EC 1.5.1.30, 1.5.1.41
   2 H(+) + riboflavin + NADPH <=> H(+) + reduced riboflavin + NADP(+)  (intracellular)
   Genes: MetaCyc_GI0Z_536_MONOMER

297. RXN0-7024
   (-)-ureidoglycolate + NAD(+) <=> oxalurate + NADH(2-) + H(+)  (intracellular)

298. MNXR10135_i, EC 1.1.1.90
   H(+) + NADH(2-) + 3-chlorobenzaldehyde <=> NAD(+) + 3-chlorobenzyl alcohol  (intracellular)
   Genes: MetaCyc_GI0Z_942_MONOMER

299. MNXR36854_i, EC 3.1.2.14
   H2O + an oleoyl-[acp] <=> oleate + holo-[acyl-carrier protein]  (intracellular)

300. MNXR24845_i, EC 2.1.1.33
   S-adenosyl-L-homocysteine + N7-methylguanine46 in tRNA <=> guanine46 in tRNA + S-adenosyl-L-methionine  (intracellular)
   Genes: MetaCyc_GI0Z_1747_MONOMER

301. MNXR57577_i, EC 4.1.99.17
   3 H(+) + 5'-deoxyadenosine + formate + L-methionine zwitterion + 4-amino-2-methyl-5-phosphonatomethylpyrimidine(2-) + carbon monoxide <=> S-adenosyl-L-methionine + 5-amino-1-(5-phosphonato-D-ribosyl)imidazol-3-ium  (intracellular)

302. MNXR57541_i, EC 2.1.1.221
   H(+) + S-adenosyl-L-homocysteine + N1-methylguanine9 in tRNA <=> guanine9 in tRNA + S-adenosyl-L-methionine  (intracellular)
   Genes: MetaCyc_GI0Z_1434_MONOMER

303. MNXR57540_i, EC 2.1.1.228
   H(+) + S-adenosyl-L-homocysteine + N1-methylguanine37 in tRNA <=> guanine37 in tRNA + S-adenosyl-L-methionine  (intracellular)
   Genes: MetaCyc_GI0Z_1434_MONOMER

304. S-Adenosyl-L-methionine:unsaturated-phospholipid methyltransferase (cyclizing), EC 2.1.1.79
   H(+) + S-adenosyl-L-homocysteine + a phospholipid cyclopropane fatty acid <=> a phospholipid olefinic fatty acid + S-adenosyl-L-methionine  (intracellular)
   Genes: MetaCyc_GI0Z_1419_MONOMER

305. RXN-13725
   thiobenzoate + S-adenosyl-L-methionine <=> methylthiobenzoate: C8H8OS + S-adenosyl-L-homocysteine + H(+)  (intracellular)
   Genes: MetaCyc_GI0Z_273_MONOMER

306. RXN-13726
   thiophenol + S-adenosyl-L-methionine <=> methylphenylsulfide: C7H8S + S-adenosyl-L-homocysteine  (intracellular)
   Genes: MetaCyc_GI0Z_273_MONOMER

307. RXN-13727
   furfuryl thiol: C5H6OS + S-adenosyl-L-methionine <=> furfuryl methyl sulfide: C6H8OS + S-adenosyl-L-homocysteine + H(+)  (intracellular)
   Genes: MetaCyc_GI0Z_273_MONOMER

308. MNXR49698_i, EC 2.1.1.-
   S-adenosyl-L-homocysteine + a methylated methyl acceptor <=> S-adenosyl-L-methionine + a demethylated methyl acceptor  (intracellular)

309. MNXR57578_i, EC 4.1.99.19
   2 H(+) + 2-iminoacetate + 5'-deoxyadenosine + L-methionine zwitterion + 4-methylphenol + an oxidized electron acceptor <=> S-adenosyl-L-methionine + AH2 + L-tyrosine zwitterion  (intracellular)

310. succinate:acceptor oxidoreductase, EC 1.3.99.1
   AH2 + fumarate(2-) <=> succinate(2-) + an oxidized electron acceptor  (intracellular)
   Genes: LA2_00360 or LA2_04740

311. MNXR62000_i
   pyruvate + AH2 <=> (S)-lactate + an oxidized electron acceptor  (intracellular)
   Genes: MetaCyc_GI0Z_288_MONOMER

312. MNXR61999_i, EC 1.1.2.3
   (S)-lactate + 2 ferricytochrome c <=> 2 a reduced c-type cytochrome + pyruvate  (intracellular)
   Genes: MetaCyc_GI0Z_288_MONOMER

313. MNXR61446_i, EC 1.1.2.5
   2 H(+) + 2 a reduced cytochrome c-553 + pyruvate <=> 2 an oxidized cytochrome c-553 + (R)-lactate  (intracellular)
   Genes: MetaCyc_GI0Z_61_MONOMER

314. MNXR49244_i, EC 1.1.5.-
   pyruvate + an electron-transfer-related quinol <=> an electron-transfer-related quinone + (R)-lactate  (intracellular)
   Genes: MetaCyc_GI0Z_61_MONOMER

315. MNXR24112_i, EC 1.2.4.1
   H(+) + pyruvate + a [pyruvate dehydrogenase E2 protein] N6-lipoyl-L-lysine <=> CO(2) + a [pyruvate dehydrogenase E2 protein] N6-S-acetyldihydrolipoyl-L-lysine  (intracellular)

316. MNXR62612_i
   Thiamine diphosphate + a [pyruvate dehydrogenase E2 protein] N6-S-acetyldihydrolipoyl-L-lysine <=> a [pyruvate dehydrogenase E2 protein] N6-lipoyl-L-lysine + 2-Hydroxyethyl-ThPP  (intracellular)

317. MNXR20389_i, EC 1.4.4.2
   glycine + a [glycine-cleavage complex H protein] N6-lipoyl-L-lysine <=> a [glycine-cleavage complex H protein] N6-aminomethyldihydrolipoyl-L-lysine + CO(2)  (intracellular)

318. R09094
   H(+) + formate <=> CO(2) + H2  (intracellular)

319. MNXR22886_i, EC 4.1.1.72
   H(+) + 3-methyl-2-oxobutanoate <=> CO(2) + isobutyraldehyde  (intracellular)
   Genes: MetaCyc_GI0Z_2121_MONOMER

320. R03758, EC 1.1.1.103
   2 H(+) + L-2-amino-3-oxobutanoate <=> ammonioacetone + CO(2)  (intracellular)

321. MNXR63219_i
   H(+) + a 2(R)-hydroperoxy fatty acid <=> CO(2) + H2O + fatty aldehyde  (intracellular)

322. MNXR52112_i, EC 1.3.5.4
   succinate(2-) + a menaquinone <=> a menaquinol + fumarate(2-)  (intracellular)
   Genes: MetaCyc_GI0Z_74_MONOMER or MetaCyc_GI0Z_863_MONOMER

323. MNXR24277_i
   S-adenosyl-L-homocysteine + a methylated ribosomal protein L11 <=> S-adenosyl-L-methionine + a non-methylated ribosomal protein L11  (intracellular)
   Genes: MetaCyc_GI0Z_995_MONOMER

324. MNXR63972_i, EC 3.4.13.18
   H2O + gly-gln <=> glycine + L-glutamine zwitterion  (intracellular)
   Genes: MetaCyc_GI0Z_40_MONOMER

325. MNXR63160_i, EC 3.4.11.2
   H2O + 4-hydroxy-2-nonenal-[Cys-Gly] conjugate <=> glycine + 4-hydroxy-2-nonenal-[L-Cys] conjugate  (intracellular)
   Genes: MetaCyc_GI0Z_1739_MONOMER or MetaCyc_GI0Z_2011_MONOMER

326. MNXR36124_i, EC 3.4.11.2
   S-alkyl-L-cysteine + glycine <=> a [Cys-Gly]-S-conjugate + H2O  (intracellular)
   Genes: MetaCyc_GI0Z_1739_MONOMER or MetaCyc_GI0Z_2011_MONOMER

327. MNXR22261_i, EC 1.4.3.19
   H(+) + 2-iminoacetate + hydrogen peroxide <=> glycine + dioxygen  (intracellular)

328. MNXR63971_i, EC 3.4.13.18
   H2O + gly-asn <=> L-asparagine zwitterion + glycine  (intracellular)
   Genes: MetaCyc_GI0Z_40_MONOMER

329. MNXR62606_i, EC 3.1.1.29
   H2O + Asn-tRNA(Asn) <=> 2 H(+) + L-asparagine zwitterion + tRNA(Asn)  (intracellular)
   Genes: MetaCyc_GI0Z_289_MONOMER

330. MNXR63975_i, EC 3.4.13.18
   H2O + gly-asp <=> glycine + L-aspartate(1-)  (intracellular)
   Genes: MetaCyc_GI0Z_40_MONOMER

331. MNXR36924_i, EC 3.4.13.21
   an L-amino acid + L-aspartate(1-) <=> a dipetide with aspartate at N-terminal + H2O  (intracellular)
   Genes: MetaCyc_GI0Z_264_MONOMER or MetaCyc_GI0Z_1052_MONOMER or MetaCyc_GI0Z_1442_MONOMER or MetaCyc_GI0Z_1826_MONOMER or MetaCyc_GI0Z_1996_MONOMER

332. MNXR63965_i, EC 3.4.13.18
   H2O + gly-met <=> glycine + L-methionine zwitterion  (intracellular)
   Genes: MetaCyc_GI0Z_40_MONOMER

333. MNXR55045_i, EC 3.4.11.2, 3.4.13.18, 3.4.13.9, 3.4.24.54
   L-proline + glycine <=> Gly-Pro + H2O  (intracellular)
   Genes: MetaCyc_GI0Z_40_MONOMER

334. MNXR61474_i, EC 1.8.4.12
   thioredoxin + a protein-L-methionine-(R)-S-oxide <=> thioredoxin disulfide + H2O + L-methionine zwitterion  (intracellular)
   Genes: MetaCyc_GI0Z_1352_MONOMER or MetaCyc_GI0Z_1564_MONOMER

335. MNXR63596_i, EC 1.8.4.11
   thioredoxin + a protein-L-methionine-(S)-S-oxide <=> thioredoxin disulfide + H2O + L-methionine zwitterion  (intracellular)
   Genes: MetaCyc_GI0Z_1352_MONOMER

336. MNXR61744_i, EC 3.4.11.18
   H2O + a protein with N-terminal methionine <=> L-methionine zwitterion + a peptide  (intracellular)
   Genes: MetaCyc_GI0Z_677_MONOMER